Biosynthesis of secondary metabolites - Coprococcus sp. ART55/1 (part 1 of 2)
KEGG pathway coo01110
Organism: Coprococcus sp. ART55/1 (Prokaryotes > Bacteria > Clostridia > Coprococcus)
Derived from the reference map by orthology, which does not show that the pathway is active here.
Class: Pathway map

Tryptophan biosynthesis, chorismate => tryptophan (module M00023, complete in this genome)
1. Chorismate <=> Anthranilate. Chorismate + Ammonia <=> Anthranilate + Pyruvate + H2O (R00985, EC 4.1.3.27). Catalysed by anthranilate synthase component I: CCU_19230; anthranilate synthase component II: CCU_19220. Alternatively: Chorismate + L-Glutamine <=> Anthranilate + Pyruvate + L-Glutamate (R00986, EC 4.1.3.27). Catalysed by anthranilate synthase component I: CCU_19230; anthranilate synthase component II: CCU_19220.
2. Anthranilate <=> N-(5-Phospho-D-ribosyl)anthranilate. N-(5-Phospho-D-ribosyl)anthranilate + Diphosphate <=> Anthranilate + 5-Phospho-alpha-D-ribose 1-diphosphate (R01073, EC 2.4.2.18). Catalysed by anthranilate phosphoribosyltransferase: CCU_19210.
3. N-(5-Phospho-D-ribosyl)anthranilate <=> 1-(2-Carboxyphenylamino)-1-deoxy-D-ribulose 5-phosphate (R03509, EC 5.3.1.24). Catalysed by phosphoribosylanthranilate isomerase: CCU_21430.
4. 1-(2-Carboxyphenylamino)-1-deoxy-D-ribulose 5-phosphate <=> Indoleglycerol phosphate. 1-(2-Carboxyphenylamino)-1-deoxy-D-ribulose 5-phosphate <=> Indoleglycerol phosphate + CO2 + H2O (R03508, EC 4.1.1.48). Catalysed by indole-3-glycerol phosphate synthase: CCU_19200.
5. Indoleglycerol phosphate <=> L-Tryptophan. L-Serine + Indoleglycerol phosphate <=> L-Tryptophan + D-Glyceraldehyde 3-phosphate + H2O (R02722, EC 4.2.1.20). Catalysed by tryptophan synthase alpha chain: CCU_19180; tryptophan synthase beta chain: CCU_19190.

Threonine biosynthesis, aspartate => homoserine => threonine (module M00018, complete in this genome)
1. L-Aspartate <=> 4-Phospho-L-aspartate. ATP + L-Aspartate <=> ADP + 4-Phospho-L-aspartate (R00480, EC 2.7.2.4). Catalysed by aspartate kinase: CCU_11360.
2. 4-Phospho-L-aspartate <=> L-Aspartate 4-semialdehyde. L-Aspartate 4-semialdehyde + Orthophosphate + NADP+ <=> 4-Phospho-L-aspartate + NADPH + H+ (R02291, EC 1.2.1.11). Catalysed by aspartate-semialdehyde dehydrogenase: CCU_06660.
3. L-Aspartate 4-semialdehyde <=> L-Homoserine. L-Homoserine + NAD+ <=> L-Aspartate 4-semialdehyde + NADH + H+ (R01773, EC 1.1.1.3). Catalysed by homoserine dehydrogenase: CCU_11350. Alternatively: L-Homoserine + NADP+ <=> L-Aspartate 4-semialdehyde + NADPH + H+ (R01775, EC 1.1.1.3). Catalysed by homoserine dehydrogenase: CCU_11350.
4. L-Homoserine <=> O-Phospho-L-homoserine. ATP + L-Homoserine <=> ADP + O-Phospho-L-homoserine (R01771, EC 2.7.1.39). Catalysed by phosphoserine / homoserine phosphotransferase: CCU_11830.
5. O-Phospho-L-homoserine <=> L-Threonine. O-Phospho-L-homoserine + H2O <=> L-Threonine + Orthophosphate (R01466, EC 4.2.3.1). Catalysed by threonine synthase: CCU_02810.

Leucine biosynthesis, 2-oxoisovalerate => 2-oxoisocaproate (module M00432, complete in this genome)
1. 3-Methyl-2-oxobutanoic acid + Acetyl-CoA <=> alpha-Isopropylmalate. alpha-Isopropylmalate + CoA <=> Acetyl-CoA + 3-Methyl-2-oxobutanoic acid + H2O (R01213, EC 2.3.3.13). Catalysed by 2-isopropylmalate synthase: CCU_04970.
2. alpha-Isopropylmalate <=> (2R,3S)-3-Isopropylmalate. alpha-Isopropylmalate <=> 2-Isopropylmaleate + H2O (R03968, EC 4.2.1.33). Catalysed by 3-isopropylmalate/(R)-2-methylmalate dehydratase large subunit: CCU_06740; 3-isopropylmalate/(R)-2-methylmalate dehydratase small subunit: CCU_06730. Then: (2R,3S)-3-Isopropylmalate <=> 2-Isopropylmaleate + H2O (R04001, EC 4.2.1.33). Catalysed by 3-isopropylmalate/(R)-2-methylmalate dehydratase large subunit: CCU_06740; 3-isopropylmalate/(R)-2-methylmalate dehydratase small subunit: CCU_06730.
3. (2R,3S)-3-Isopropylmalate => 4-Methyl-2-oxopentanoate. (2R,3S)-3-Isopropylmalate + NAD+ <=> (2S)-2-Isopropyl-3-oxosuccinate + NADH + H+ (R04426, EC 1.1.1.85). Catalysed by 3-isopropylmalate dehydrogenase: CCU_06720. Then: 4-Methyl-2-oxopentanoate + CO2 <=> (2S)-2-Isopropyl-3-oxosuccinate (R01652). Non-enzymatic.

Cysteine biosynthesis, serine => cysteine (module M00021, complete in this genome)
1. L-Serine <=> O-Acetyl-L-serine. L-Serine + Acetyl-CoA <=> O-Acetyl-L-serine + CoA (R00586, EC 2.3.1.30). Catalysed by serine O-acetyltransferase: CCU_09470.
2. O-Acetyl-L-serine + Hydrogen sulfide <=> L-Cysteine. O-Acetyl-L-serine + Hydrogen sulfide <=> L-Cysteine + Acetate (R00897, EC 2.5.1.47). Catalysed by cysteine synthase: CCU_07160, CCU_13730, CCU_23190.

Valine/isoleucine biosynthesis, pyruvate => valine / 2-oxobutanoate => isoleucine (module M00019, partly present)
1. Pyruvate <=> (S)-2-Acetolactate. (S)-2-Acetolactate + CO2 <=> 2 Pyruvate (R00226, EC 2.2.1.6). Catalysed by acetolactate synthase I/III small subunit: CCU_26960.
2. (S)-2-Acetolactate <=> 3-Hydroxy-3-methyl-2-oxobutanoic acid (R05071, EC 1.1.1.86). Catalysed by ketol-acid reductoisomerase: CCU_26950.
3. 3-Hydroxy-3-methyl-2-oxobutanoic acid <=> (R)-2,3-Dihydroxy-3-methylbutanoate. (R)-2,3-Dihydroxy-3-methylbutanoate + NADP+ <=> 3-Hydroxy-3-methyl-2-oxobutanoic acid + NADPH + H+ (R04440, EC 1.1.1.86). Catalysed by ketol-acid reductoisomerase: CCU_26950.
  Alternative to steps 2-3: (S)-2-Acetolactate => (R)-2,3-Dihydroxy-3-methylbutanoate. (R)-2,3-Dihydroxy-3-methylbutanoate + NADP+ <=> (S)-2-Acetolactate + NADPH + H+ (R04439, EC 1.1.1.86). Catalysed by ketol-acid reductoisomerase: CCU_26950.
4. (R)-2,3-Dihydroxy-3-methylbutanoate <=> 3-Methyl-2-oxobutanoic acid. (R)-2,3-Dihydroxy-3-methylbutanoate <=> 3-Methyl-2-oxobutanoic acid + H2O (R04441, EC 4.2.1.9). Catalysed by dihydroxy-acid dehydratase: CCU_06710.
5. 3-Methyl-2-oxobutanoic acid <=> L-Valine. L-Valine + 2-Oxoglutarate <=> 3-Methyl-2-oxobutanoic acid + L-Glutamate (R01214, EC 2.6.1.42). Catalysed by branched-chain amino acid aminotransferase: CCU_05400.
6. New starting compound: 2-Oxobutanoate <=> (S)-2-Aceto-2-hydroxybutanoate. Pyruvate + 2-Oxobutanoate <=> (S)-2-Aceto-2-hydroxybutanoate + CO2 (R08648, EC 2.2.1.6). Catalysed by acetolactate synthase I/III small subunit: CCU_26960.
7. (S)-2-Aceto-2-hydroxybutanoate <=> (R)-3-Hydroxy-3-methyl-2-oxopentanoate (R05069, EC 1.1.1.86). Catalysed by ketol-acid reductoisomerase: CCU_26950.
8. (R)-3-Hydroxy-3-methyl-2-oxopentanoate <=> (R)-2,3-Dihydroxy-3-methylpentanoate. (R)-2,3-Dihydroxy-3-methylpentanoate + NADP+ <=> (R)-3-Hydroxy-3-methyl-2-oxopentanoate + NADPH + H+ (R05068, EC 1.1.1.86). Catalysed by ketol-acid reductoisomerase: CCU_26950.
9. (R)-2,3-Dihydroxy-3-methylpentanoate <=> (S)-3-Methyl-2-oxopentanoic acid. (R)-2,3-Dihydroxy-3-methylpentanoate <=> (S)-3-Methyl-2-oxopentanoic acid + H2O (R05070, EC 4.2.1.9). Catalysed by dihydroxy-acid dehydratase: CCU_06710.
10. (S)-3-Methyl-2-oxopentanoic acid <=> L-Isoleucine. L-Isoleucine + 2-Oxoglutarate <=> (S)-3-Methyl-2-oxopentanoic acid + L-Glutamate (R02199, EC 2.6.1.42). Catalysed by branched-chain amino acid aminotransferase: CCU_05400.

Riboflavin biosynthesis, plants and bacteria, GTP => riboflavin/FMN/FAD (module M00125, partly present)
1. GTP <=> 2,5-Diamino-6-(5-phospho-D-ribosylamino)pyrimidin-4(3H)-one. GTP + 4 H2O <=> Formate + 2,5-Diamino-6-(5-phospho-D-ribosylamino)pyrimidin-4(3H)-one + 2 Orthophosphate (R00425, EC 3.5.4.25). Catalysed by 3,4-dihydroxy 2-butanone 4-phosphate synthase / GTP cyclohydrolase II: CCU_12020.
2. 2,5-Diamino-6-(5-phospho-D-ribosylamino)pyrimidin-4(3H)-one <=> 5-Amino-6-(5'-phosphoribosylamino)uracil. 2,5-Diamino-6-(5-phospho-D-ribosylamino)pyrimidin-4(3H)-one + H2O <=> 5-Amino-6-(5'-phosphoribosylamino)uracil + Ammonia (R03459, EC 3.5.4.26). Catalysed by diaminohydroxyphosphoribosylaminopyrimidine deaminase / 5-amino-6-(5-phosphoribosylamino)uracil reductase: CCU_12040.
3. 5-Amino-6-(5'-phosphoribosylamino)uracil <=> 5-Amino-6-(5'-phospho-D-ribitylamino)uracil. 5-Amino-6-(5'-phospho-D-ribitylamino)uracil + NADP+ <=> 5-Amino-6-(5'-phosphoribosylamino)uracil + NADPH + H+ (R03458, EC 1.1.1.193). Catalysed by diaminohydroxyphosphoribosylaminopyrimidine deaminase / 5-amino-6-(5-phosphoribosylamino)uracil reductase: CCU_12040.
4. 5-Amino-6-(5'-phospho-D-ribitylamino)uracil <=> 5-Amino-6-(1-D-ribitylamino)uracil. Reaction R07280. No gene is listed for this step.
5. New starting compound: D-Ribulose 5-phosphate <=> L-3,4-Dihydroxybutan-2-one 4-phosphate. D-Ribulose 5-phosphate <=> L-3,4-Dihydroxybutan-2-one 4-phosphate + Formate (R07281, EC 4.1.99.12). Catalysed by 3,4-dihydroxy 2-butanone 4-phosphate synthase / GTP cyclohydrolase II: CCU_12020.
6. 5-Amino-6-(1-D-ribitylamino)uracil + L-3,4-Dihydroxybutan-2-one 4-phosphate <=> 6,7-Dimethyl-8-(D-ribityl)lumazine. 5-Amino-6-(1-D-ribitylamino)uracil + L-3,4-Dihydroxybutan-2-one 4-phosphate <=> 6,7-Dimethyl-8-(D-ribityl)lumazine + 2 H2O + Orthophosphate (R04457, EC 2.5.1.78). Catalysed by 6,7-dimethyl-8-ribityllumazine synthase: CCU_12010.
7. 6,7-Dimethyl-8-(D-ribityl)lumazine <=> Riboflavin. 2 6,7-Dimethyl-8-(D-ribityl)lumazine <=> Riboflavin + 5-Amino-6-(1-D-ribitylamino)uracil (R00066, EC 2.5.1.9). Catalysed by riboflavin synthase: CCU_12030.
8. Riboflavin <=> FMN. ATP + Riboflavin <=> ADP + FMN (R00549, EC 2.7.1.26). Catalysed by riboflavin kinase / FMN adenylyltransferase: CCU_24910.
9. FMN <=> FAD. ATP + FMN <=> Diphosphate + FAD (R00161, EC 2.7.7.2). Catalysed by riboflavin kinase / FMN adenylyltransferase: CCU_24910.

Histidine biosynthesis, PRPP => histidine (module M00026, partly present)
1. 5-Phospho-alpha-D-ribose 1-diphosphate <=> 1-(5-Phospho-D-ribosyl)-ATP. Reaction R01071. No gene is listed for this step.
2. 1-(5-Phospho-D-ribosyl)-ATP <=> Phosphoribosyl-AMP. 1-(5-Phospho-D-ribosyl)-ATP + H2O <=> Phosphoribosyl-AMP + Diphosphate (R04035, EC 3.6.1.31). Catalysed by phosphoribosyl-AMP cyclohydrolase / phosphoribosyl-ATP pyrophosphohydrolase: CCU_26180.
3. Phosphoribosyl-AMP <=> 5-(5-Phospho-D-ribosylaminoformimino)-1-(5-phosphoribosyl)-imidazole-4-carboxamide. Phosphoribosyl-AMP + H2O <=> 5-(5-Phospho-D-ribosylaminoformimino)-1-(5-phosphoribosyl)-imidazole-4-carboxamide (R04037, EC 3.5.4.19). Catalysed by phosphoribosyl-AMP cyclohydrolase / phosphoribosyl-ATP pyrophosphohydrolase: CCU_26180.
4. 5-(5-Phospho-D-ribosylaminoformimino)-1-(5-phosphoribosyl)-imidazole-4-carboxamide <=> N-(5'-Phospho-D-1'-ribulosylformimino)-5-amino-1-(5''-phospho-D-ribosyl)-4-imidazolecarboxamide (R04640, EC 5.3.1.16). Catalysed by phosphoribosylformimino-5-aminoimidazole carboxamide ribotide isomerase: CCU_17760.
5. N-(5'-Phospho-D-1'-ribulosylformimino)-5-amino-1-(5''-phospho-D-ribosyl)-4-imidazolecarboxamide <=> D-erythro-1-(Imidazol-4-yl)glycerol 3-phosphate. N-(5'-Phospho-D-1'-ribulosylformimino)-5-amino-1-(5''-phospho-D-ribosyl)-4-imidazolecarboxamide + L-Glutamine <=> D-erythro-1-(Imidazol-4-yl)glycerol 3-phosphate + 1-(5'-Phosphoribosyl)-5-amino-4-imidazolecarboxamide + L-Glutamate (R04558, EC 4.3.2.10). Catalysed by imidazole glycerol-phosphate synthase subunit HisF: CCU_25200; imidazole glycerol-phosphate synthase subunit HisH: CCU_25190.
6. D-erythro-1-(Imidazol-4-yl)glycerol 3-phosphate <=> 3-(Imidazol-4-yl)-2-oxopropyl phosphate. D-erythro-1-(Imidazol-4-yl)glycerol 3-phosphate <=> 3-(Imidazol-4-yl)-2-oxopropyl phosphate + H2O (R03457, EC 4.2.1.19). Catalysed by imidazoleglycerol-phosphate dehydratase: CCU_26170.
7. 3-(Imidazol-4-yl)-2-oxopropyl phosphate <=> L-Histidinol phosphate. L-Histidinol phosphate + 2-Oxoglutarate <=> 3-(Imidazol-4-yl)-2-oxopropyl phosphate + L-Glutamate (R03243, EC 2.6.1.9). Catalysed by histidinol-phosphate aminotransferase: CCU_15780.
8. L-Histidinol phosphate <=> L-Histidinol. Reaction R03013. No gene is listed for this step.
9. L-Histidinol <=> L-Histidinal. L-Histidinol + NAD+ <=> L-Histidinal + NADH + H+ (R03012, EC 1.1.1.23). Catalysed by histidinol dehydrogenase: CCU_26160.
10. L-Histidinal <=> L-Histidine. L-Histidinal + H2O + NAD+ <=> L-Histidine + NADH + H+ (R01163, EC 1.1.1.23). Catalysed by histidinol dehydrogenase: CCU_26160.

Lysine biosynthesis, DAP aminotransferase pathway, aspartate => lysine (module M00527, partly present)
1. L-Aspartate <=> 4-Phospho-L-aspartate. Reaction R00480 (CCU_11360), as in step 1 of module M00018.
2. 4-Phospho-L-aspartate <=> L-Aspartate 4-semialdehyde. Reaction R02291 (CCU_06660), as in step 2 of module M00018.
3. L-Aspartate 4-semialdehyde <=> (2S,4S)-4-Hydroxy-2,3,4,5-tetrahydrodipicolinate. L-Aspartate 4-semialdehyde + Pyruvate <=> (2S,4S)-4-Hydroxy-2,3,4,5-tetrahydrodipicolinate + H2O (R10147, EC 4.3.3.7). Catalysed by 4-hydroxy-tetrahydrodipicolinate synthase: CCU_02870.
4. (2S,4S)-4-Hydroxy-2,3,4,5-tetrahydrodipicolinate <=> 2,3,4,5-Tetrahydrodipicolinate. 2,3,4,5-Tetrahydrodipicolinate + NAD+ + H2O <=> (2S,4S)-4-Hydroxy-2,3,4,5-tetrahydrodipicolinate + NADH + H+ (R04198, EC 1.17.1.8). Catalysed by 4-hydroxy-tetrahydrodipicolinate reductase: CCU_02860. Alternatively: 2,3,4,5-Tetrahydrodipicolinate + NADP+ + H2O <=> (2S,4S)-4-Hydroxy-2,3,4,5-tetrahydrodipicolinate + NADPH + H+ (R04199, EC 1.17.1.8). Catalysed by 4-hydroxy-tetrahydrodipicolinate reductase: CCU_02860.
5. 2,3,4,5-Tetrahydrodipicolinate <=> LL-2,6-Diaminoheptanedioate. LL-2,6-Diaminoheptanedioate + 2-Oxoglutarate <=> 2,3,4,5-Tetrahydrodipicolinate + L-Glutamate + H2O (R07613, EC 2.6.1.83). Catalysed by LL-diaminopimelate aminotransferase: CCU_03160.
6. LL-2,6-Diaminoheptanedioate <=> meso-2,6-Diaminoheptanedioate. Reaction R02735. No gene is listed for this step.
7. meso-2,6-Diaminoheptanedioate <=> L-Lysine. meso-2,6-Diaminoheptanedioate <=> L-Lysine + CO2 (R00451, EC 4.1.1.20). Catalysed by diaminopimelate decarboxylase: CCU_18530.

C5 isoprenoid biosynthesis, non-mevalonate pathway (module M00096, partly present)
1. D-Glyceraldehyde 3-phosphate + Pyruvate <=> 1-Deoxy-D-xylulose 5-phosphate. Pyruvate + D-Glyceraldehyde 3-phosphate <=> 1-Deoxy-D-xylulose 5-phosphate + CO2 (R05636, EC 2.2.1.7). Catalysed by 1-deoxy-D-xylulose-5-phosphate synthase: CCU_06910, CCU_16750.
2. 1-Deoxy-D-xylulose 5-phosphate <=> 2-C-Methyl-D-erythritol 4-phosphate. 2-C-Methyl-D-erythritol 4-phosphate + NADP+ <=> 1-Deoxy-D-xylulose 5-phosphate + NADPH + H+ (R05688, EC 1.1.1.267). Catalysed by 1-deoxy-D-xylulose-5-phosphate reductoisomerase: CCU_24760.
3. 2-C-Methyl-D-erythritol 4-phosphate <=> 4-(Cytidine 5'-diphospho)-2-C-methyl-D-erythritol. 2-C-Methyl-D-erythritol 4-phosphate + CTP <=> 4-(Cytidine 5'-diphospho)-2-C-methyl-D-erythritol + Diphosphate (R05633, EC 2.7.7.60). Catalysed by 2-C-methyl-D-erythritol 4-phosphate cytidylyltransferase: CCU_11440.
4. 4-(Cytidine 5'-diphospho)-2-C-methyl-D-erythritol <=> 2-Phospho-4-(cytidine 5'-diphospho)-2-C-methyl-D-erythritol. 4-(Cytidine 5'-diphospho)-2-C-methyl-D-erythritol + ATP <=> 2-Phospho-4-(cytidine 5'-diphospho)-2-C-methyl-D-erythritol + ADP (R05634, EC 2.7.1.148). Catalysed by 4-diphosphocytidyl-2-C-methyl-D-erythritol kinase: CCU_20160.
5. 2-Phospho-4-(cytidine 5'-diphospho)-2-C-methyl-D-erythritol <=> 2-C-Methyl-D-erythritol 2,4-cyclodiphosphate. Reaction R05637. No gene is listed for this step.
6. 2-C-Methyl-D-erythritol 2,4-cyclodiphosphate <=> 1-Hydroxy-2-methyl-2-butenyl 4-diphosphate. 2-C-Methyl-D-erythritol 2,4-cyclodiphosphate + 2 Reduced ferredoxin <=> 1-Hydroxy-2-methyl-2-butenyl 4-diphosphate + H2O + 2 Oxidized ferredoxin (R08689, EC 1.17.7.1). Catalysed by (E)-4-hydroxy-3-methylbut-2-enyl-diphosphate synthase: CCU_24780. Alternatively: 1-Hydroxy-2-methyl-2-butenyl 4-diphosphate + H2O + Oxidized flavodoxin <=> 2-C-Methyl-D-erythritol 2,4-cyclodiphosphate + Reduced flavodoxin (R10859, EC 1.17.7.3). Catalysed by (E)-4-hydroxy-3-methylbut-2-enyl-diphosphate synthase: CCU_24780.
7. 1-Hydroxy-2-methyl-2-butenyl 4-diphosphate <=> Isopentenyl diphosphate. Reaction R05884. No gene is listed for this step.
8. Isopentenyl diphosphate <=> Dimethylallyl diphosphate. Reaction R01123. No gene is listed for this step.

Siroheme biosynthesis, glutamyl-tRNA => siroheme (module M00846, partly present)
1. L-Glutamyl-tRNA(Glu) <=> (S)-4-Amino-5-oxopentanoate. Reaction R04109. No gene is listed for this step.
2. (S)-4-Amino-5-oxopentanoate <=> 5-Aminolevulinate. 5-Aminolevulinate <=> (S)-4-Amino-5-oxopentanoate (R02272, EC 5.4.3.8). Catalysed by glutamate-1-semialdehyde 2,1-aminomutase: CCU_23450.
3. 5-Aminolevulinate <=> Porphobilinogen. 2 5-Aminolevulinate <=> Porphobilinogen + 2 H2O (R00036, EC 4.2.1.24). Catalysed by porphobilinogen synthase: CCU_23440.
4. Porphobilinogen <=> Hydroxymethylbilane. 4 Porphobilinogen + H2O <=> Hydroxymethylbilane + 4 Ammonia (R00084, EC 2.5.1.61). Catalysed by hydroxymethylbilane synthase: CCU_23420.
5. Hydroxymethylbilane <=> Uroporphyrinogen III. Hydroxymethylbilane <=> Uroporphyrinogen III + H2O (R03165, EC 4.2.1.75). Catalysed by uroporphyrinogen III methyltransferase / synthase: CCU_23430.
6. Uroporphyrinogen III <=> Precorrin 2. 2 S-Adenosyl-L-methionine + Uroporphyrinogen III <=> 2 S-Adenosyl-L-homocysteine + Precorrin 2 (R03194, EC 2.1.1.107). Catalysed by uroporphyrinogen III methyltransferase / synthase: CCU_23430.
7. Precorrin 2 <=> Sirohydrochlorin. Precorrin 2 + NAD+ <=> Sirohydrochlorin + NADH + H+ (R03947, EC 1.3.1.76). Catalysed by precorrin-2 dehydrogenase: CCU_23410, CCU_24810.
8. Sirohydrochlorin <=> Siroheme. Reaction R02864. No gene is listed for this step.

Ornithine-ammonia cycle (module M00978, partly present)
1. Ammonia <=> L-Glutamine. ATP + L-Glutamate + Ammonia <=> ADP + Orthophosphate + L-Glutamine (R00253, EC 6.3.1.2). Catalysed by glutamine synthetase: CCU_03190, CCU_29210.
2. L-Glutamine <=> Carbamoyl phosphate. 2 ATP + L-Glutamine + HCO3- + H2O <=> 2 ADP + Orthophosphate + L-Glutamate + Carbamoyl phosphate (R00575, EC 6.3.5.5). Catalysed by carbamoyl-phosphate synthase large subunit: CCU_27910; carbamoyl-phosphate synthase small subunit: CCU_27920.
3. Carbamoyl phosphate <=> L-Citrulline. Carbamoyl phosphate + L-Ornithine <=> Orthophosphate + L-Citrulline (R01398, EC 2.1.3.3). Catalysed by ornithine carbamoyltransferase: CCU_17930.
4. L-Citrulline <=> N-(L-Arginino)succinate. ATP + L-Citrulline + L-Aspartate <=> AMP + Diphosphate + N-(L-Arginino)succinate (R01954, EC 6.3.4.5). Catalysed by argininosuccinate synthase: CCU_01710.
5. N-(L-Arginino)succinate <=> L-Arginine. N-(L-Arginino)succinate <=> Fumarate + L-Arginine (R01086, EC 4.3.2.1). Catalysed by argininosuccinate lyase: CCU_28000.
6. L-Arginine <=> CO2 + Ammonia. Reaction R13308. No gene is listed for this step.

Pantothenate biosynthesis, valine/L-aspartate => pantothenate (module M00119, partly present)
1. L-Valine <=> 3-Methyl-2-oxobutanoic acid. Reaction R01214 (CCU_05400), as in step 5 of module M00019.
2. 3-Methyl-2-oxobutanoic acid <=> 2-Dehydropantoate. 5,10-Methylenetetrahydrofolate + 3-Methyl-2-oxobutanoic acid + H2O <=> Tetrahydrofolate + 2-Dehydropantoate (R01226, EC 2.1.2.11). Catalysed by 3-methyl-2-oxobutanoate hydroxymethyltransferase: CCU_29060.
3. 2-Dehydropantoate <=> (R)-Pantoate. Reaction R02472. No gene is listed for this step.
4. New starting compound: L-Aspartate <=> beta-Alanine. L-Aspartate <=> beta-Alanine + CO2 (R00489, EC 4.1.1.11). Catalysed by aspartate 1-decarboxylase: CCU_16480.
5. (R)-Pantoate + beta-Alanine <=> Pantothenate. ATP + (R)-Pantoate + beta-Alanine <=> AMP + Diphosphate + Pantothenate (R02473, EC 6.3.2.1). Catalysed by pantoate--beta-alanine ligase: CCU_29050.

C10-C20 isoprenoid biosynthesis, bacteria (module M00364, partly present)
1. Dimethylallyl diphosphate + Isopentenyl diphosphate <=> Geranyl diphosphate. Dimethylallyl diphosphate + Isopentenyl diphosphate <=> Diphosphate + Geranyl diphosphate (R01658, EC 2.5.1.1). Catalysed by geranylgeranyl diphosphate synthase, type II: CCU_06920.
2. Geranyl diphosphate + Isopentenyl diphosphate <=> trans,trans-Farnesyl diphosphate. Geranyl diphosphate + Isopentenyl diphosphate <=> Diphosphate + trans,trans-Farnesyl diphosphate (R02003, EC 2.5.1.10). Catalysed by geranylgeranyl diphosphate synthase, type II: CCU_06920.
3. trans,trans-Farnesyl diphosphate + Isopentenyl diphosphate <=> Geranylgeranyl diphosphate. trans,trans-Farnesyl diphosphate + Isopentenyl diphosphate <=> Diphosphate + Geranylgeranyl diphosphate (R02061, EC 2.5.1.29). Catalysed by geranylgeranyl diphosphate synthase, type II: CCU_06920.

Trehalose biosynthesis, D-glucose-1P => trehalose (module M00565, partly present)
1. D-Glucose 1-phosphate <=> ADP-glucose. ATP + D-Glucose 1-phosphate <=> Diphosphate + ADP-glucose (R00948, EC 2.7.7.27). Catalysed by glucose-1-phosphate adenylyltransferase: CCU_08890.
2. ADP-glucose <=> Amylose. ADP-glucose + Amylose <=> ADP + Amylose (R02421, EC 2.4.1.21). Catalysed by starch synthase: CCU_24460.
3. Amylose <=> Starch (R02110, EC 2.4.1.18). Catalysed by 1,4-alpha-glucan branching enzyme: CCU_01570, CCU_06600, CCU_20810.
4. Starch <=> Maltodextrin. Reaction R11261. No gene is listed for this step.
5. Maltodextrin <=> 1-alpha-D-[(1->4)-alpha-D-Glucosyl](n-1)-alpha-D-glucopyranoside. Reaction R01824. No gene is listed for this step.
6. 1-alpha-D-[(1->4)-alpha-D-Glucosyl](n-1)-alpha-D-glucopyranoside <=> alpha,alpha-Trehalose. Reaction R11256. No gene is listed for this step.

Further reactions
  L-Glutamate <=> L-Glutamyl-tRNA(Glu). tRNA(Glu) + L-Glutamate + ATP <=> L-Glutamyl-tRNA(Glu) + Diphosphate + AMP (R05578, EC 6.1.1.17). Catalysed by glutamyl-tRNA synthetase: CCU_13600.
  2-Phosphoglycolate <=> Glycolate. 2-Phosphoglycolate + H2O <=> Glycolate + Orthophosphate (R01334, EC 3.1.3.18). Catalysed by phosphoglycolate phosphatase: CCU_05090, CCU_20520.
  Glycine <=> L-Serine. 5,10-Methylenetetrahydrofolate + Glycine + H2O <=> Tetrahydrofolate + L-Serine (R00945, EC 2.1.2.1). Catalysed by glycine hydroxymethyltransferase: CCU_12840.
  Hydroxypyruvate <=> D-Glycerate. D-Glycerate + NAD+ <=> Hydroxypyruvate + NADH + H+ (R01388, EC 1.1.1.29). Catalysed by glycerate dehydrogenase: CCU_20770.
  D-Fructose 6-phosphate <=> D-Mannose 6-phosphate. D-Mannose 6-phosphate <=> D-Fructose 6-phosphate (R00772, EC 5.3.1.8). Catalysed by mannose-6-phosphate isomerase: CCU_23040.
  Anthraniloyl-CoA <=> 2-Methylquinolin-4-ol. Anthraniloyl-CoA + 2 Malonyl-CoA <=> 2-Methylquinolin-4-ol + 3 CO2 + 3 CoA (R12049, EC 2.3.1.-). Catalysed by acyl carrier protein: CCU_16230, CCU_20760.
  Indoleglycerol phosphate <=> Indole. Indoleglycerol phosphate <=> Indole + D-Glyceraldehyde 3-phosphate (R02340, EC 4.2.1.20). Catalysed by tryptophan synthase alpha chain: CCU_19180; tryptophan synthase beta chain: CCU_19190.
  L-Methionine <=> S-Adenosyl-L-methionine. Orthophosphate + Diphosphate + S-Adenosyl-L-methionine <=> ATP + L-Methionine + H2O (R00177, EC 2.5.1.6). Catalysed by S-adenosylmethionine synthetase: CCU_03990, CCU_17990.
